AGORA2 Aeromonas veronii AMC34: Pyrimidine catabolism
Organism: Aeromonas veronii AMC34
17 reactions and 22 genes.

1. ATP:2-deoxy-5-hydroxymethylcytidine-5-diphosphate phosphotransferase
   2-Deoxy-5-hydroxymethylcytidine-5-diphosphate + ATP <-> 2-Deoxy-5-hydroxymethylcytidine-5-triphosphate + ADP  (cytosol)
   Genes: ndk

2. ATP:5-hydroxymethyldeoxycytidylate phosphotransferase
   2-Deoxy-5-hydroxymethylcytidine-5-diphosphate + ADP <-> 2-Deoxy-5-hydroxymethylcytidine 5-phosphate + ATP  (cytosol)
   Genes: WP_026034998.1

3. Cytosine Deaminase, EC 3.5.4.1
   cytosine + H2O + H+ -> Ammonium + uracil  (cytosol)
   Genes: WP_005342378.1 or HMPREF1168_RS04465

4. Pyrimidine-Nucleoside Phosphorylase (Uracil), EC 2.4.2.2, 2.4.2.3
   phosphate + Uridine <-> alpha-D-Ribose 1-phosphate + uracil  (cytosol)
   Genes: WP_005343841.1 or WP_005344336.1 or HMPREF1168_RS10925

5. dCTP aminohydrolase (dUMP-forming)
   dCTP + 2 H2O -> dUMP + Ammonium + Diphosphate  (cytosol)
   Genes: HMPREF1168_RS13605 or HMPREF1168_RS05720 or WP_005345271.1

6. 5-Nucleotidase (dUMP), EC 3.1.3.5, 3.1.3.89
   dUMP + H2O -> Deoxyuridine + phosphate  (cytosol)
   Genes: (HMPREF1168_RS15175 or HMPREF1168_RS20280 or HMPREF1168_RS09420) or HMPREF1168_RS07985

7. Dihydropyrimidinase (5, 6-Dihydrouracil), EC 3.5.2.2
   5,6-dihydrouracil + H2O -> N-carbamoyl-beta-alaninate + H+  (cytosol)
   Genes: WP_041234443.1

8. Dihydropyrimidinase (Dihydrothymine), EC 3.5.2.2
   5,6-dihydrothymine + H2O -> 3-Ureidoisobutyrate + H+  (cytosol)
   Genes: WP_041234443.1

9. DUTP Diphosphatase, EC 3.6.1.-, 3.6.1.23, 3.6.1.9
   dUTP + H2O -> dUMP + H+ + Diphosphate  (cytosol)
   Genes: (HMPREF1168_RS03580 or WP_005339498.1) or (WP_005342563.1 or HMPREF1168_RS05010)

10. 5-Methylcytosine aminohydrolase, EC 3.5.4.1
   5-Methylcytosine + H2O + H+ -> Ammonium + Thymine  (cytosol)
   Genes: HMPREF1168_RS04465 or WP_005342378.1

11. Thymidine Phosphorylase, EC 2.4.2.2, 2.4.2.4
   phosphate + Thymidine <-> 2-Deoxy-D-ribose 1-phosphate + Thymine  (cytosol)
   Genes: HMPREF1168_RS01145 or WP_005341327.1

12. 5-Nucleotidase (UMP), EC 3.1.3.5
   H2O + UMP -> phosphate + Uridine  (cytosol)
   Genes: HMPREF1168_RS15175 or HMPREF1168_RS20280 or HMPREF1168_RS09420

13. 5-Nucleotidase (dCMP), EC 3.1.3.5, 3.1.3.89
   dCMP + H2O -> Deoxycytidine + phosphate  (cytosol)
   Genes: HMPREF1168_RS20280 or HMPREF1168_RS15175 or HMPREF1168_RS09420

14. Deoxycytidine Deaminase, EC 3.5.4.5
   Deoxycytidine + H2O + H+ -> Deoxyuridine + Ammonium  (cytosol)
   Genes: (HMPREF1168_RS13605 or HMPREF1168_RS05720 or WP_005345271.1) or HMPREF1168_RS16050

15. 5-Nucleotidase (CMP), EC 3.1.3.5, 3.1.3.91
   CMP + H2O -> Cytidine + phosphate  (cytosol)
   Genes: HMPREF1168_RS20280 or HMPREF1168_RS15175 or HMPREF1168_RS09420

16. Cytidine Deaminase, EC 3.5.4.5
   Cytidine + H2O + H+ -> Ammonium + Uridine  (cytosol)
   Genes: (HMPREF1168_RS05720 or HMPREF1168_RS13605 or WP_005345271.1) or HMPREF1168_RS16050

17. 5-Nucleotidase (dTMP), EC 3.1.3.35, 3.1.3.5, 3.1.3.89
   dTMP + H2O -> phosphate + Thymidine  (cytosol)
   Genes: HMPREF1168_RS09420 or HMPREF1168_RS20280 or HMPREF1168_RS15175

Genes: ndk, WP_026034998.1, WP_005342378.1, HMPREF1168_RS04465, HMPREF1168_RS05720, HMPREF1168_RS13605, WP_005345271.1, HMPREF1168_RS16050, WP_041234443.1, HMPREF1168_RS03580, WP_005339498.1, WP_005342563.1, HMPREF1168_RS05010, HMPREF1168_RS15175, HMPREF1168_RS20280, HMPREF1168_RS09420, HMPREF1168_RS07985, WP_005343841.1, WP_005344336.1, HMPREF1168_RS10925, HMPREF1168_RS01145, WP_005341327.1